One subsystem of Gut microbiome atlas model msp_0078, a genome-scale metabolic model of Prevotella sp. CAG:732 (metagenomic species pangenome msp_0078): 11 reactions.
The model file names no subsystems; reactions are grouped by the subsystem or pathway that their identifiers have in BiGG, VMH, KEGG or MetaCyc, so a group may be only a fragment of its pathway.

- H+ + Oxalosuccinate => CO2 + 2-Oxoglutarate in the cytosol. Oxalosuccinate:NADP+ oxidoreductase (decarboxylating) (EC 1.1.1.42), no gene assigned.
- CoA + 2-Oxoglutarate + 2 Oxidizedferredoxin => CO2 + 2 H+ + Succinyl-CoA + 2 Reducedferredoxin in the cytosol. 2-oxoglutarate:ferredoxin oxidoreductase (decarboxylating) (EC 1.2.7.3), no gene assigned.
- ATP + CoA + Succinate <=> ADP + Phosphate + Succinyl-CoA in the cytosol. Succinate:CoA ligase (ADP-forming) (EC 6.2.1.4, 6.2.1.5), no gene assigned.
- NAD + L-Malate <=> NADH + Oxaloacetate + H+ in the cytosol. (S)-malate:NAD+ oxidoreductase (EC 1.1.1.37), no gene assigned.
- ATP + Pyruvate + H2CO3 <=> ADP + Phosphate + Oxaloacetate + H+ in the cytosol. Pyruvate:carbon-dioxide ligase (ADP-forming) (EC 6.4.1.1), no gene assigned.
- H2O + Acetyl-CoA + Oxaloacetate => CoA + H+ + Citrate in the cytosol. Citrate oxaloacetate-lyase ((pro-3S)-CH2COO- -> acetyl-CoA) (EC 2.3.3.1, 2.3.3.3, 4.1.3.7), no gene assigned.
- Citrate <=> H2O + cis-Aconitate in the cytosol. citrate hydro-lyase (EC 4.2.1.3, 4.2.1.4), no gene assigned.
- Isocitrate <=> H2O + cis-Aconitate in the cytosol. isocitrate hydro-lyase (EC 4.2.1.3), no gene assigned.
- L-Malate <=> H2O + Fumarate in the cytosol. (S)-Malate hydro-lyase (EC 4.2.1.2), no gene assigned.
- Succinate + Q <=> Fumarate + QH2 in the cytosol. Succinate:ubiquinone oxidoreductase (EC 1.3.5.1), no gene assigned.
- NADPH + H+ + Oxalosuccinate => NADP + Isocitrate in the cytosol. Isocitrate:NADP+ oxidoreductase (decarboxylating) (EC 1.1.1.42), no gene assigned.

Subsystem: Citrate cycle (TCA cycle)